Citric Acid Cycle in an organism or community that the file does not name
Subsystem of NT5048 (franciscozorrilla/melanie_screen_GEMs), a genome-scale metabolic model of an organism or community that the file does not name. It holds 10 reactions and 15 genes.
The model file names no subsystems; reactions are grouped by the subsystem or pathway that their identifiers have in BiGG, VMH, KEGG or MetaCyc, so a group may be only a fragment of its pathway.

reaction | equation | compartment | EC | gene rule | PMID
AKGDb: Oxoglutarate dehydrogenase (dihydrolipoamide S-succinyltransferase) | CoA + S Succinyldihydrolipoamide => Succinyl-CoA + Dihydrolipoamide | cytosol | 2.3.1.61 | - | -
FUM: Fumarase | Fumarate + H2O <=> L-Malate | cytosol | 4.2.1.2 | NZ_CP070062_1_1962 and NZ_CP070062_1_1964 | -
SUCD1: Succinate dehydrogenase | FADH2 + Fumarate => FAD + Succinate | cytosol | 1.3.5.1 | NZ_CP070062_1_458 and NZ_CP070062_1_459 | -
ACONT: Aconitase | Citrate <=> Isocitrate | cytosol | 4.2.1.3 | NZ_CP070062_1_2787 or (NZ_CP070062_1_1767 and NZ_CP070062_1_1770) | -
ACONTb: Aconitase (half-reaction B, Isocitrate hydro-lyase) | Cis-Aconitate + H2O <=> Isocitrate | cytosol | 4.2.1.3 | NZ_CP070062_1_2787 | -
ICDHyr: Isocitrate dehydrogenase (NADP) | Isocitrate + NADP+ <=> 2-Oxoglutarate + CO2 + NADPH | cytosol | 1.1.1.42 | NZ_CP070062_1_144 | -
AKGDH: 2-Oxogluterate dehydrogenase | 2-Oxoglutarate + CoA + NAD+ => CO2 + NADH + Succinyl-CoA | cytosol | 2.3.1.61 | NZ_CP070062_1_2761 | -
ACONTa: Aconitase (half-reaction A, Citrate hydro-lyase) | Citrate <=> Cis-Aconitate + H2O | cytosol | 4.2.1.3 | NZ_CP070062_1_2787 | -
CITL: Citrate lyase | Citrate => Acetate + Oxaloacetate | cytosol | 4.1.3.6 | NZ_CP070062_1_2790 or (NZ_CP070062_1_2788 and NZ_CP070062_1_2790) or (NZ_CP070062_1_2789 and NZ_CP070062_1_2790) or (NZ_CP070062_1_1116 and NZ_CP070062_1_2789 and NZ_CP070062_1_2790) or (NZ_CP070062_1_2788 and NZ_CP070062_1_2789 and NZ_CP070062_1_2790) | -
CS: Citrate synthase | Acetyl-CoA + H2O + Oxaloacetate => Citrate + CoA + H+ | cytosol | 2.3.3.3 | NZ_CP070062_1_1256 or NZ_CP070062_1_142 | -

Genes: NZ_CP070062_1_2787, NZ_CP070062_1_1767, NZ_CP070062_1_1770, NZ_CP070062_1_2761, NZ_CP070062_1_2790, NZ_CP070062_1_2788, NZ_CP070062_1_2789, NZ_CP070062_1_1116, NZ_CP070062_1_1256, NZ_CP070062_1_142, NZ_CP070062_1_1962, NZ_CP070062_1_1964, NZ_CP070062_1_144, NZ_CP070062_1_458, NZ_CP070062_1_459